SRR9219923.asm1 (Gibbons-Lab/2021_microbiome_course_data): Histidine metabolism
Organism: an organism or community that the file does not name
14 reactions and 12 genes.
The model file names no subsystems; reactions are grouped by the subsystem or pathway that their identifiers have in BiGG, VMH, KEGG or MetaCyc, so a group may be only a fragment of its pathway.

1. Formimidoyltransferase cyclodeaminase (GluForTx), EC 2.1.2.5, 4.3.1.4
   N-Formimidoyl-L-glutamate + 5,6,7,8-Tetrahydrofolate -> 5-Formiminotetrahydrofolate + L-Glutamate  (cytosol)

2. Histidinol-phosphate transaminase (HSTPT), EC 2.6.1.9
   L-Glutamate + 3-(Imidazol-4-yl)-2-oxopropyl phosphate -> 2-Oxoglutarate + L-Histidinol phosphate  (cytosol)
   Genes: k141_101_5 or k141_258_17 or k141_267_8 or (k141_101_5 and k141_267_8)

3. Histidinol-phosphatase (HISTP), EC 3.1.3.15
   H2O + L-Histidinol phosphate -> L-Histidinol + Phosphate  (cytosol)
   Genes: k141_230_8 or k141_321_49 or k141_86_5

4. Histidinol dehydrogenase, cytosol (HDH), EC 1.1.1.23
   H2O + L-Histidinol + 2 Nicotinamide adenine dinucleotide -> 3 H+ + L-Histidine + 2 Nicotinamide adenine dinucleotide - reduced  (cytosol)
   Genes: k141_230_9

5. Histidinol dehydrogenase (HISTD), EC 1.1.1.23
   H2O + L-Histidinol + 2 Nicotinamide adenine dinucleotide -> 3 H+ + L-Histidine + 2 Nicotinamide adenine dinucleotide - reduced  (cytosol)
   Genes: k141_230_9

6. Histidinol dehydrogenase step (Histidinal forming) (HISTDa)
   L-Histidinol + Nicotinamide adenine dinucleotide <-> H+ + L-histidinal + Nicotinamide adenine dinucleotide - reduced  (cytosol)
   Genes: k141_230_9

7. Histidinol dehydrogenase (histidine forming) (HISTDb)
   H2O + L-histidinal + Nicotinamide adenine dinucleotide -> 2 H+ + L-Histidine + Nicotinamide adenine dinucleotide - reduced  (cytosol)
   Genes: k141_230_9

8. Phosphoribosylpyrophosphate synthetase (PRPPS), EC 2.7.6.1
   ATP + Alpha-D-Ribose 5-phosphate <-> AMP + H+ + 5-Phospho-alpha-D-ribose 1-diphosphate  (cytosol)
   Genes: k141_222_31

9. ATP phosphoribosyltransferase (ATPPRT), EC 2.4.2.17
   ATP + 5-Phospho-alpha-D-ribose 1-diphosphate -> Diphosphate + 1-(5-Phosphoribosyl)-ATP  (cytosol)
   Genes: k141_230_10

10. Phosphoribosyl-ATP pyrophosphatase (PRATPP), EC 3.6.1.31
   H2O + 1-(5-Phosphoribosyl)-ATP -> H+ + Diphosphate + 1-(5-Phosphoribosyl)-AMP  (cytosol)
   Genes: k141_230_7 or k141_230_9

11. Phosphoribosyl-AMP cyclohydrolase (PRAMPC), EC 3.5.4.19
   H2O + 1-(5-Phosphoribosyl)-AMP -> 1-(5-Phosphoribosyl)-5-[(5-phosphoribosylamino)methylideneamino]imidazole-4-carboxamide  (cytosol)
   Genes: k141_230_7 or k141_230_9

12. 1-(5-phosphoribosyl)-5-[(5-phosphoribosylamino)methylideneamino)imidazole-4-carboxamide isomerase (PRMICI), EC 5.3.1.16
   1-(5-Phosphoribosyl)-5-[(5-phosphoribosylamino)methylideneamino]imidazole-4-carboxamide <-> 5-[(5-phospho-1-deoxyribulos-1-ylamino)methylideneamino]-1-(5-phosphoribosyl)imidazole-4-carboxamide  (cytosol)
   Genes: k141_101_6 or k141_375_112

13. Imidazole-glycerol-3-phosphate synthase (IG3PS), EC 2.4.2.-, 4.1.3.-
   L-Glutamine + 5-[(5-phospho-1-deoxyribulos-1-ylamino)methylideneamino]-1-(5-phosphoribosyl)imidazole-4-carboxamide -> 5-Amino-1-(5-Phospho-D-ribosyl)imidazole-4-carboxamide + D-erythro-1-(Imidazol-4-yl)glycerol 3-phosphate + L-Glutamate + H+  (cytosol)
   Genes: k141_101_5 or k141_101_6 or (k141_101_5 and k141_101_6)

14. Imidazoleglycerol-phosphate dehydratase (IGPDH), EC 4.2.1.19
   D-erythro-1-(Imidazol-4-yl)glycerol 3-phosphate -> H2O + 3-(Imidazol-4-yl)-2-oxopropyl phosphate  (cytosol)
   Genes: k141_230_8

Genes: k141_230_10, k141_230_9, k141_230_8, k141_321_49, k141_86_5, k141_101_5, k141_258_17, k141_267_8, k141_101_6, k141_230_7, k141_375_112, k141_222_31